One subsystem of Lactobacillus oligofermentans DSM 15707 = LMG 22743 (Tjmoutinho/Lactobacillus), a genome-scale metabolic model of Paucilactobacillus oligofermentans DSM 15707 = LMG 22743: 4 reactions and 6 genes.
The model file names no subsystems; reactions are grouped by the subsystem or pathway that their identifiers have in BiGG, VMH, KEGG or MetaCyc, so a group may be only a fragment of its pathway.

reaction | equation | compartment | EC | gene rule | PMID
Palmitoyl-CoA:retinol O-acyltransferase | Palmitoyl-CoA + Retinol ⇌ CoA + Retinol palmitate | cytosol | 2.3.1.76 | 1423778_._4_._peg_._351 | -
Acyl-CoA:retinol O-acyltransferase | Retinol + Acyl-CoA ⇌ CoA + H+ + Retinyl ester | cytosol | 2.3.1.76 | 1423778_._4_._peg_._351 | -
Retinol:NAD+ oxidoreductase | NAD + Retinol ⇌ NADH + H+ + Retinal | cytosol | 1.1.1.1, 1.1.1.105 | 1423778_._4_._peg_._1082 or 1423778_._4_._peg_._1569 or 1423778_._4_._peg_._1596 or 1423778_._4_._peg_._562 or 1423778_._4_._peg_._70 | -
Palmitoyl-CoA:retinol O-acyltransferase | Palmitoyl-CoA + 11-cis-Retinol ⇌ CoA + 11-cis-Retinyl palmitate | cytosol | 2.3.1.76 | 1423778_._4_._peg_._351 | -

Subsystem: Retinol metabolism